YT_bin_42_pep (JianfengLiu1/Biohydrogen_GEMs_iMeta): Transport
Organism: an organism or community that the file does not name
100 reactions and 64 genes.
The model file names no subsystems; reactions are grouped by the subsystem or pathway that their identifiers have in BiGG, VMH, KEGG or MetaCyc, so a group may be only a fragment of its pathway.

1. 2 Phosphoglycolate transport inout via proton symport (2PGLYCt6)
   2-Phosphoglycolate [extracellular space] + H+ [extracellular space] ⇌ 2-Phosphoglycolate [cytosol] + H+ [cytosol]

2. 3  AMP transport inout via proton symport (3AMPt6)
   3 AMP [extracellular space] + H+ [extracellular space] → 3 AMP [cytosol] + H+ [cytosol]

3. Trans-4-Hydroxy-L-proline transport (transport mechanism unknown - evidence from biolog data) (4HPRO_LT_Et)
   Trans 4 Hydroxy L proline [extracellular space] ⇌ Trans 4 Hydroxy L proline [cytosol]

4. 5-Dehydro-D-gluconate transport (transport mechanism unknown - evidence from biolog data) (5DGLCN_Et)
   5-Dehydro-D-gluconate [extracellular space] ⇌ 5-Dehydro-D-gluconate [cytosol]

5. N-Acetyl-D-glucosamine transport via PEP:Pyr PTS (ACGApts)
   N-Acetyl-D-glucosamine [extracellular space] + Phosphoenolpyruvate [cytosol] → N-Acetyl-D-glucosamine 6-phosphate [cytosol] + Pyruvate [cytosol]
   Genes: YT_bin_42_GM001440

6. Galactose transport via PTS (GALpts)
   D-Galactose [extracellular space] + Phosphoenolpyruvate [cytosol] ⇌ D-Galactose 6-phosphate [cytosol] + Pyruvate [cytosol]
   Genes: YT_bin_42_GM001440

7. N acetyl D mannosamine proton symport (ACMANAt2)
   N-Acetyl-D-mannosamine [extracellular space] + H+ [extracellular space] → N-Acetyl-D-mannosamine [cytosol] + H+ [cytosol]

8. L-alanine transport via ABC system (ALAabc)
   L-Alanine [extracellular space] + ATP [cytosol] + H2O [cytosol] → ADP [cytosol] + L-Alanine [cytosol] + H+ [cytosol] + Phosphate [cytosol]
   Genes: YT_bin_42_GM000540 or YT_bin_42_GM000541 or (YT_bin_42_GM001419 and YT_bin_42_GM001420)

9. ARBT6Pt
   Arbutin 6-phosphate [extracellular space] ⇌ Arbutin 6-phosphate [cytosol]

10. Arbutin transport via PEPPyr PTS (ARBTpts)
   Arbutin [extracellular space] + Phosphoenolpyruvate [cytosol] → Arbutin 6-phosphate [cytosol] + Pyruvate [cytosol]
   Genes: YT_bin_42_GM001440

11. L-aspartate transport via ABC system (ASPabc), EC 3.6.3.21
   L-Aspartate [extracellular space] + ATP [cytosol] + H2O [cytosol] → ADP [cytosol] + L-Aspartate [cytosol] + H+ [cytosol] + Phosphate [cytosol]
   Genes: YT_bin_42_GM000540 or YT_bin_42_GM000541 or (YT_bin_42_GM000541 and YT_bin_42_GM000542)

12. Calcium efflux  via ABC system (CA2abc1), EC 3.6.3.8
   ATP [cytosol] + Calcium [cytosol] + H2O [cytosol] → ADP [cytosol] + Calcium [extracellular space] + H+ [cytosol] + Phosphate [cytosol]
   Genes: YT_bin_42_GM001457

13. Cellobiose transport via ATP transporter (CELLBabc)
   ATP [cytosol] + Cellobiose [extracellular space] + H2O [cytosol] → ADP [cytosol] + Cellobiose [cytosol] + H+ [cytosol] + Phosphate [cytosol]
   Genes: YT_bin_42_GM000718 or (YT_bin_42_GM000718 and YT_bin_42_GM000720)

14. Methanethiol diffusion (CH4St)
   Methanethiol [extracellular space] ⇌ Methanethiol [cytosol]

15. COAt
   CoA [extracellular space] ⇌ CoA [cytosol]

16. Cobalt (Co+2) transport via diffusion (extracellular to cytoplasm) (COBALTt5)
   Co2+ [cytosol] ⇌ Co2+ [extracellular space]
   Genes: YT_bin_42_GM000523

17. L-cysteine transport via ABC system (CYSabc), EC 3.6.3.21
   ATP [cytosol] + L-Cysteine [extracellular space] + H2O [cytosol] → ADP [cytosol] + L-Cysteine [cytosol] + H+ [cytosol] + Phosphate [cytosol]
   Genes: YT_bin_42_GM000134 or YT_bin_42_GM000540 or YT_bin_42_GM000541

18. Major Facilitator(MFS) TCDB:2.A.1.14.6 (Clt)
   Chloride [extracellular space] ⇌ Chloride [cytosol]

19. Dextrin transport in via proton symport (DEXTRINt2)
   Dextrin [extracellular space] + H+ [extracellular space] → Dextrin [cytosol] + H+ [cytosol]

20. Dipeptide transport via ABC system  ala asp (DIPEPabc1)
   Ala L asp L [extracellular space] + ATP [cytosol] + H2O [cytosol] → ADP [cytosol] + Ala L asp L [cytosol] + H+ [cytosol] + Phosphate [cytosol]
   Genes: YT_bin_42_GM000718 and YT_bin_42_GM000973

21. Dipeptide transport via ABC system  gly glu (DIPEPabc10)
   ATP [cytosol] + Gly glu L [extracellular space] + H2O [cytosol] → ADP [cytosol] + Gly glu L [cytosol] + H+ [cytosol] + Phosphate [cytosol]
   Genes: YT_bin_42_GM000718 and YT_bin_42_GM000973

22. Dipeptide transport via ABC system  met ala (DIPEPabc12)
   ATP [cytosol] + H2O [cytosol] + Met L ala L C8H16N2O3S [extracellular space] → ADP [cytosol] + H+ [cytosol] + Met L ala L C8H16N2O3S [cytosol] + Phosphate [cytosol]
   Genes: YT_bin_42_GM000718 and YT_bin_42_GM000973

23. Dipeptide transport via ABC system  gly asp (DIPEPabc13)
   ATP [cytosol] + Gly asp L [extracellular space] + H2O [cytosol] → ADP [cytosol] + Gly asp L [cytosol] + H+ [cytosol] + Phosphate [cytosol]
   Genes: YT_bin_42_GM000718 and YT_bin_42_GM000973

24. Dipeptide transport via ABC system  gly pro L (DIPEPabc14)
   ATP [cytosol] + Gly pro L C7H12N2O3 [extracellular space] + H2O [cytosol] → ADP [cytosol] + Gly pro L C7H12N2O3 [cytosol] + H+ [cytosol] + Phosphate [cytosol]
   Genes: YT_bin_42_GM000718 and YT_bin_42_GM000973

25. Dipeptide transport via ABC system  cgly (DIPEPabc15)
   ATP [cytosol] + Cys Gly [extracellular space] + H2O [cytosol] → ADP [cytosol] + Cys Gly [cytosol] + H+ [cytosol] + Phosphate [cytosol]
   Genes: YT_bin_42_GM000718 and YT_bin_42_GM000973

26. Dipeptide transport via ABC system  ala glu (DIPEPabc3)
   Ala L glu L [extracellular space] + ATP [cytosol] + H2O [cytosol] → ADP [cytosol] + Ala L glu L [cytosol] + H+ [cytosol] + Phosphate [cytosol]
   Genes: YT_bin_42_GM000718 and YT_bin_42_GM000973

27. Dipeptide transport via ABC system  gly asn (DIPEPabc8)
   ATP [cytosol] + Gly asn L [extracellular space] + H2O [cytosol] → ADP [cytosol] + Gly asn L [cytosol] + H+ [cytosol] + Phosphate [cytosol]
   Genes: YT_bin_42_GM000718 and YT_bin_42_GM000973

28. Iron (II) transport via ABC system (FE2abc)
   ATP [cytosol] + Fe2+ [extracellular space] + H2O [cytosol] → ADP [cytosol] + Fe2+ [cytosol] + H+ [cytosol] + Phosphate [cytosol]
   Genes: YT_bin_42_GM000313 or YT_bin_42_GM000631

29. Iron (III) transport via ABC system (FE3abc), EC 3.6.3.30
   ATP [cytosol] + Iron (Fe3+) [extracellular space] + H2O [cytosol] → ADP [cytosol] + Iron (Fe3+) [cytosol] + H+ [cytosol] + Phosphate [cytosol]
   Genes: YT_bin_42_GM000632 or YT_bin_42_GM001116 or YT_bin_42_GM001708

30. FEexchange
   Iron (Fe3+) [extracellular space] ⇌ Iron (Fe3+) [cytosol]

31. D-fructose transport via PEP:Pyr PTS (FRUpts)
   D-Fructose [extracellular space] + Phosphoenolpyruvate [cytosol] → D-Fructose 1-phosphate [cytosol] + Pyruvate [cytosol]
   Genes: YT_bin_42_GM000185 or YT_bin_42_GM001367 or YT_bin_42_GM001373 or YT_bin_42_GM001440

32. Galactitol transport via PEP:Pyr PTS (GALTpts)
   Galactitol [extracellular space] + Phosphoenolpyruvate [cytosol] → Galactitol 1-phosphate [cytosol] + Pyruvate [cytosol]
   Genes: YT_bin_42_GM000320 or YT_bin_42_GM001440 or (YT_bin_42_GM000320 and YT_bin_42_GM000322) or (YT_bin_42_GM000322 and YT_bin_42_GM001440)

33. D-galactose transport via ABC system (GALabc), EC 3.6.3.17
   ATP [cytosol] + D-Galactose [extracellular space] + H2O [cytosol] → ADP [cytosol] + D-Galactose [cytosol] + H+ [cytosol] + Phosphate [cytosol]
   Genes: YT_bin_42_GM000069 and YT_bin_42_GM000070

34. D-glucosamine transport via PEP:Pyr PTS (GAMpts)
   D-Glucosamine [extracellular space] + Phosphoenolpyruvate [cytosol] → D-Glucosamine 6-phosphate [cytosol] + Pyruvate [cytosol]
   Genes: YT_bin_42_GM001440

35. D-glucose transport via ABC system (GLCabc), EC 3.6.3.17
   ATP [cytosol] + D-Glucose [extracellular space] + H2O [cytosol] → ADP [cytosol] + D-Glucose [cytosol] + H+ [cytosol] + Phosphate [cytosol]
   Genes: YT_bin_42_GM001652 or (YT_bin_42_GM000069 and YT_bin_42_GM000070) or (YT_bin_42_GM000667 and YT_bin_42_GM001651)

36. D-glucose transport via PEP:Pyr PTS (GLCpts)
   D-Glucose [extracellular space] + Phosphoenolpyruvate [cytosol] → D-Glucose 6-phosphate [cytosol] + Pyruvate [cytosol]
   Genes: YT_bin_42_GM001440

37. L-glutamine transport via ABC system (GLNabc), EC 3.6.3.21
   ATP [cytosol] + L-Glutamine [extracellular space] + H2O [cytosol] → ADP [cytosol] + L-Glutamine [cytosol] + H+ [cytosol] + Phosphate [cytosol]
   Genes: YT_bin_42_GM000134 or YT_bin_42_GM000540 or YT_bin_42_GM000541 or YT_bin_42_GM001406

38. Glucan transport via ATP transporter (GLUCAN2abc)
   ATP [cytosol] + Beta-1,3/1,4-glucan (Barley, n=6, Glc beta1->3,4 Glc) [extracellular space] + H2O [cytosol] → ADP [cytosol] + Beta-1,3/1,4-glucan (Barley, n=6, Glc beta1->3,4 Glc) [cytosol] + H+ [cytosol] + Phosphate [cytosol]

39. Glucan transport via ATP transporter (GLUCANabc)
   ATP [cytosol] + Beta-1,3/1,4-glucan (Barley, n=4, Glc beta1->3,4 Glc) [extracellular space] + H2O [cytosol] → ADP [cytosol] + Beta-1,3/1,4-glucan (Barley, n=4, Glc beta1->3,4 Glc) [cytosol] + H+ [cytosol] + Phosphate [cytosol]

40. L-glutamate transport via ABC system (GLUabc), EC 3.6.3.21
   ATP [cytosol] + L-Glutamate [extracellular space] + H2O [cytosol] → ADP [cytosol] + L-Glutamate [cytosol] + H+ [cytosol] + Phosphate [cytosol]
   Genes: YT_bin_42_GM000540 or YT_bin_42_GM000541 or (YT_bin_42_GM000541 and YT_bin_42_GM000542)

41. Sn-Glycerol 3-phosphate transport via ABC system (GLYC3Pabc), EC 3.6.3.20
   ATP [cytosol] + Glycerol 3-phosphate [extracellular space] + H2O [cytosol] → ADP [cytosol] + Glycerol 3-phosphate [cytosol] + H+ [cytosol] + Phosphate [cytosol]
   Genes: YT_bin_42_GM000667 or YT_bin_42_GM001652

42. Glutathione transport (GTHRDt2_1)
   ATP [cytosol] + Reduced glutathione [extracellular space] + H2O [cytosol] → ADP [cytosol] + Reduced glutathione [cytosol] + H+ [cytosol] + Phosphate [cytosol]
   Genes: YT_bin_42_GM000134 or YT_bin_42_GM000541 or YT_bin_42_GM000974

43. H2s transport (diffusion) (H2St1)
   Hydrogen sulfide [cytosol] ⇌ Hydrogen sulfide [extracellular space]
   Genes: none (spontaneous)

44. L-histidine transport via ABC system (HISabc), EC 3.6.3.21
   ATP [cytosol] + H2O [cytosol] + L-Histidine [extracellular space] → ADP [cytosol] + H+ [cytosol] + L-Histidine [cytosol] + Phosphate [cytosol]
   Genes: YT_bin_42_GM000540 or YT_bin_42_GM000541

45. L-isoleucine transport via ABC system (ILEabc)
   ATP [cytosol] + H2O [cytosol] + L-Isoleucine [extracellular space] → ADP [cytosol] + H+ [cytosol] + L-Isoleucine [cytosol] + Phosphate [cytosol]
   Genes: YT_bin_42_GM000540 or YT_bin_42_GM000541 or (YT_bin_42_GM001419 and YT_bin_42_GM001420)

46. Potassium ABC transporter (Kabc), EC 3.6.3.10, 3.6.3.12
   ATP [cytosol] + H2O [cytosol] + Potassium [extracellular space] → ADP [cytosol] + H+ [cytosol] + Potassium [cytosol] + Phosphate [cytosol]

47. Lactose transport via ABC system (import) (LCTSabc)
   ATP [cytosol] + H2O [cytosol] + Lactose [extracellular space] → ADP [cytosol] + H+ [cytosol] + Lactose [cytosol] + Phosphate [cytosol]
   Genes: (YT_bin_42_GM000667 and YT_bin_42_GM001651) or (YT_bin_42_GM001041 and YT_bin_42_GM001042)

48. L-leucine transport via ABC system (LEUabc)
   ATP [cytosol] + H2O [cytosol] + L-Leucine [extracellular space] → ADP [cytosol] + H+ [cytosol] + L-Leucine [cytosol] + Phosphate [cytosol]
   Genes: YT_bin_42_GM000540 or YT_bin_42_GM000541 or (YT_bin_42_GM001419 and YT_bin_42_GM001420)

49. Lipoate transport via proton symport (LIPOPBt)
   H+ [extracellular space] + Lipoate [extracellular space] → H+ [cytosol] + Lipoate [cytosol]
   Genes: YT_bin_42_GM001395

50. Laminoribiose transport via ABC-transporter (LMN2abc)
   ATP [cytosol] + H2O [cytosol] + Laminaribiose [extracellular space] → ADP [cytosol] + H+ [cytosol] + Laminaribiose [cytosol] + Phosphate [cytosol]
   Genes: (YT_bin_42_GM000069 and YT_bin_42_GM000070) or (YT_bin_42_GM000718 and YT_bin_42_GM000720)

51. MALTHPabc
   ATP [cytosol] + H2O [cytosol] + Maltoheptaose [extracellular space] → ADP [cytosol] + H+ [cytosol] + Maltoheptaose [cytosol] + Phosphate [cytosol]
   Genes: YT_bin_42_GM001652

52. Maltohexaose transport via ABC system (MALTHXabc)
   ATP [cytosol] + H2O [cytosol] + Maltohexaose [extracellular space] → ADP [cytosol] + H+ [cytosol] + Maltohexaose [cytosol] + Phosphate [cytosol]
   Genes: YT_bin_42_GM000068 and YT_bin_42_GM001335

53. Maltotriose transport via ABC system (MALTTRabc), EC 3.6.3
   ATP [cytosol] + H2O [cytosol] + Maltotriose [extracellular space] → ADP [cytosol] + H+ [cytosol] + Maltotriose [cytosol] + Phosphate [cytosol]
   Genes: (YT_bin_42_GM000068 and YT_bin_42_GM000070) or (YT_bin_42_GM000068 and YT_bin_42_GM001335) or (YT_bin_42_GM000069 and YT_bin_42_GM000070)

54. Maltose transport via ABC system (MALTabc), EC 3.6.3.19
   ATP [cytosol] + H2O [cytosol] + Maltose [extracellular space] → ADP [cytosol] + H+ [cytosol] + Maltose [cytosol] + Phosphate [cytosol]
   Genes: YT_bin_42_GM000068 or YT_bin_42_GM001335 or YT_bin_42_GM001652 or (YT_bin_42_GM000068 and YT_bin_42_GM000070) or (YT_bin_42_GM000069 and YT_bin_42_GM000070) or (YT_bin_42_GM000667 and YT_bin_42_GM001651)

55. Malate HNa lactate antiporter (MALt10)
   2 H+ [extracellular space] + L-Lactate [cytosol] + L-Malate [extracellular space] + Sodium [cytosol] → 2 H+ [cytosol] + L-Lactate [extracellular space] + L-Malate [cytosol] + Sodium [extracellular space]

56. D-mannose transport via PEP:Pyr PTS (MANpts)
   D-Mannose [extracellular space] + Phosphoenolpyruvate [cytosol] → D-Mannose 6-phosphate [cytosol] + Pyruvate [cytosol]
   Genes: YT_bin_42_GM000185 or YT_bin_42_GM001367 or YT_bin_42_GM001440

57. Melibiose transport via ABC system (import) (MELIBabc)
   ATP [cytosol] + H2O [cytosol] + Melibiose [extracellular space] → ADP [cytosol] + H+ [cytosol] + Melibiose [cytosol] + Phosphate [cytosol]
   Genes: YT_bin_42_GM000069 and YT_bin_42_GM000070

58. D-methionine transport via ABC system (METDabc)
   ATP [cytosol] + H2O [cytosol] + D-Methionine [extracellular space] → ADP [cytosol] + H+ [cytosol] + D-Methionine [cytosol] + Phosphate [cytosol]
   Genes: YT_bin_42_GM000178 or YT_bin_42_GM000541 or YT_bin_42_GM001582 or YT_bin_42_GM001584

59. L methionine S oxide transport via ABC system (METSabc)
   ATP [cytosol] + H2O [cytosol] + L Methionine S oxide [extracellular space] → ADP [cytosol] + H+ [cytosol] + L Methionine S oxide [cytosol] + Phosphate [cytosol]
   Genes: YT_bin_42_GM000541 or YT_bin_42_GM001584

60. L-methionine transport via ABC system (METabc)
   ATP [cytosol] + H2O [cytosol] + L-Methionine [extracellular space] → ADP [cytosol] + H+ [cytosol] + L-Methionine [cytosol] + Phosphate [cytosol]
   Genes: YT_bin_42_GM000178 or YT_bin_42_GM000540 or YT_bin_42_GM000541 or YT_bin_42_GM001582 or YT_bin_42_GM001584

61. Magnesium transport in/out via permease (no H+) (MGt5)
   Magnesium [cytosol] ⇌ Magnesium [extracellular space]
   Genes: YT_bin_42_GM000523 or YT_bin_42_GM000629 or YT_bin_42_GM001103

62. D-Mannitol 1-phosphate transport (transport mechanism unknown - evidence from biolog data) (MNL1P_Et)
   D-Mannitol 1-phosphate [extracellular space] ⇌ D-Mannitol 1-phosphate [cytosol]

63. Mannitol transport via PEP:Pyr PTS (MNLpts)
   D-Mannitol [extracellular space] + Phosphoenolpyruvate [cytosol] → D-Mannitol 1-phosphate [cytosol] + Pyruvate [cytosol]
   Genes: YT_bin_42_GM001440

64. Manganese transport via ABC system (MNabc), EC 3.6.3.35
   ATP [cytosol] + H2O [cytosol] + Manganese [extracellular space] → ADP [cytosol] + H+ [cytosol] + Manganese [cytosol] + Phosphate [cytosol]
   Genes: YT_bin_42_GM001499 or YT_bin_42_GM001518

65. Manganese transport in via proton symport (MNt2)
   H+ [extracellular space] + Manganese [extracellular space] → H+ [cytosol] + Manganese [cytosol]
   Genes: YT_bin_42_GM000630

66. Molybdate transport via ABC system (MOBDabc), EC 3.6.3.29
   ATP [cytosol] + H2O [cytosol] + Molybdate [extracellular space] → ADP [cytosol] + H+ [cytosol] + Molybdate [cytosol] + Phosphate [cytosol]
   Genes: YT_bin_42_GM000824 or (YT_bin_42_GM000128 and YT_bin_42_GM000824) or (YT_bin_42_GM000823 and YT_bin_42_GM000824 and YT_bin_42_GM000825)

67. Methanesulfonate transport via ABC system (MSO3abc)
   ATP [cytosol] + H2O [cytosol] + Methanesulfonate [extracellular space] → ADP [cytosol] + H+ [cytosol] + Methanesulfonate [cytosol] + Phosphate [cytosol]
   Genes: YT_bin_42_GM000281 and YT_bin_42_GM000283

68. Phosphate transport via ABC system (PIabc), EC 3.6.3.27
   ATP [cytosol] + H2O [cytosol] + Phosphate [extracellular space] → ADP [cytosol] + H+ [cytosol] + 2 Phosphate [cytosol]
   Genes: YT_bin_42_GM000134 or YT_bin_42_GM000364 or YT_bin_42_GM000365 or YT_bin_42_GM000366 or YT_bin_42_GM000367 or (YT_bin_42_GM000364 and YT_bin_42_GM000365 and YT_bin_42_GM000367)

69. Propanoyl phosphate transport (transport mechanism unknown - evidence from biolog data) (PPAP_Et)
   Propanoyl phosphate [extracellular space] ⇌ Propanoyl phosphate [cytosol]

70. Diphosphate transport in via ABC system (PPIabc)
   ATP [cytosol] + H2O [cytosol] + Diphosphate [extracellular space] → ADP [cytosol] + H+ [cytosol] + Phosphate [cytosol] + Diphosphate [cytosol]
   Genes: YT_bin_42_GM000367

71. Diphosphate transporter, (PPItex)
   H+ [extracellular space] + Diphosphate [extracellular space] → H+ [cytosol] + Diphosphate [cytosol]
   Genes: YT_bin_42_GM001506

72. Tripeptide Opp3 transport (PROHISGLUtr)
   ATP [cytosol] + H2O [cytosol] + Proline-histidine-glutamine tripeptide [extracellular space] → ADP [cytosol] + H+ [cytosol] + Phosphate [cytosol] + Proline-histidine-glutamine tripeptide [cytosol]
   Genes: YT_bin_42_GM000974

73. L-proline transport via ABC system (PROabc)
   ATP [cytosol] + H2O [cytosol] + L-Proline [extracellular space] → ADP [cytosol] + H+ [cytosol] + Phosphate [cytosol] + L-Proline [cytosol]
   Genes: YT_bin_42_GM000540 or YT_bin_42_GM000541

74. Putrescine transport via ABC system (PTRCabc), EC 3.6.3.31
   ATP [cytosol] + H2O [cytosol] + Putrescine [extracellular space] → ADP [cytosol] + H+ [cytosol] + Phosphate [cytosol] + Putrescine [cytosol]
   Genes: YT_bin_42_GM001708

75. Riboflavin transport in via proton symport (RIBFLVt2)
   H+ [extracellular space] + Riboflavin C17H20N4O6 [extracellular space] → H+ [cytosol] + Riboflavin C17H20N4O6 [cytosol]

76. Tripeptide transport (SERGLUGLNtr)
   ATP [cytosol] + H2O [cytosol] + Serine-glutamine-glycine tripeptide [extracellular space] → ADP [cytosol] + H+ [cytosol] + Phosphate [cytosol] + Serine-glutamine-glycine tripeptide [cytosol]
   Genes: YT_bin_42_GM000974

77. Siderophore Mediated Iron Acquisition: Staphyloferrin B transport via ABC (SMIA2abc)
   ATP [cytosol] + H2O [cytosol] + Iron bound extracellular staphyloferrin A [extracellular space] → ADP [cytosol] + Fe2+ [cytosol] + H+ [cytosol] + Phosphate [cytosol] + Staphyloferrin A [cytosol]
   Genes: YT_bin_42_GM000631

78. Siderophore Mediated Iron Acquisition: Staphyloferrin A export (SMIA1Eabc)
   ATP [cytosol] + H2O [cytosol] + Staphyloferrin A [cytosol] → ADP [cytosol] + H+ [cytosol] + Phosphate [cytosol] + Staphyloferrin A [extracellular space]
   Genes: YT_bin_42_GM000631

79. Spermidine transport via ABC system (SPMDabc), EC 3.6.3.31
   ATP [cytosol] + H2O [cytosol] + Spermidine [extracellular space] → ADP [cytosol] + H+ [cytosol] + Phosphate [cytosol] + Spermidine [cytosol]
   Genes: YT_bin_42_GM001708

80. Sucrose ABC transporter (periplasm) (SUCRabcpp_syn)
   ATP [cytosol] + H2O [cytosol] + Sucrose [periplasm] → ADP [cytosol] + H+ [cytosol] + Phosphate [cytosol] + Sucrose [cytosol]
   Genes: YT_bin_42_GM001335 and YT_bin_42_GM001386 and YT_bin_42_GM001387 and YT_bin_42_GM001388

81. Sucrose transport via PEP:Pyr PTS (SUCpts)
   Phosphoenolpyruvate [cytosol] + Sucrose [extracellular space] → Pyruvate [cytosol] + Sucrose 6-phosphate [cytosol]
   Genes: YT_bin_42_GM001440

82. Sulfate transport via ABC system (SULabc), EC 3.6.3.25
   ATP [cytosol] + H2O [cytosol] + Sulfate [extracellular space] → ADP [cytosol] + H+ [cytosol] + Phosphate [cytosol] + Sulfate [cytosol]
   Genes: YT_bin_42_GM000134 or YT_bin_42_GM001708

83. Taurine transport via ABC system (TAURabc), EC 3.6.3.36
   ATP [cytosol] + H2O [cytosol] + Taurine [extracellular space] → ADP [cytosol] + H+ [cytosol] + Phosphate [cytosol] + Taurine [cytosol]
   Genes: YT_bin_42_GM000281 or (YT_bin_42_GM000281 and YT_bin_42_GM000283)

84. Trehalose  transport via ABC system (TREabc)
   ATP [cytosol] + H2O [cytosol] + Trehalose [extracellular space] → ADP [cytosol] + H+ [cytosol] + Phosphate [cytosol] + Trehalose [cytosol]
   Genes: YT_bin_42_GM001652 or (YT_bin_42_GM000068 and YT_bin_42_GM000070)

85. Trehalose transport via PEP:Pyr PTS (TREpts), EC 2.7.1.69
   Phosphoenolpyruvate [cytosol] + Trehalose [extracellular space] → Pyruvate [cytosol] + Alpha,alpha'-Trehalose 6-phosphate [cytosol]
   Genes: YT_bin_42_GM001440

86. Thiosulfate transport via ABC system (TSULabc), EC 3.6.3.25
   ATP [cytosol] + H2O [cytosol] + Thiosulfate [extracellular space] → ADP [cytosol] + H+ [cytosol] + Phosphate [cytosol] + Thiosulfate [cytosol]
   Genes: YT_bin_42_GM001708

87. L-valine transport via ABC system (VALabc)
   ATP [cytosol] + H2O [cytosol] + L-Valine [extracellular space] → ADP [cytosol] + H+ [cytosol] + Phosphate [cytosol] + L-Valine [cytosol]
   Genes: YT_bin_42_GM000540 or YT_bin_42_GM000541 or (YT_bin_42_GM001419 and YT_bin_42_GM001420)

88. Xylotriose ABC transport (XYL3abc)
   ATP [cytosol] + H2O [cytosol] + Xylotriose [extracellular space] → ADP [cytosol] + H+ [cytosol] + Phosphate [cytosol] + Xylotriose [cytosol]
   Genes: YT_bin_42_GM000718

89. Oligo-xylan ABC transport (XYLANabc)
   ATP [cytosol] + H2O [cytosol] + Xylan (4 backbone units, 1 glcur side chain) [extracellular space] → ADP [cytosol] + H+ [cytosol] + Phosphate [cytosol] + Xylan (4 backbone units, 1 glcur side chain) [cytosol]
   Genes: YT_bin_42_GM000718 or (YT_bin_42_GM000970 and YT_bin_42_GM000971 and YT_bin_42_GM000973)

90. Xylobiose ABC transport (XYLBabc)
   ATP [cytosol] + H2O [cytosol] + Xylobiose [extracellular space] → ADP [cytosol] + H+ [cytosol] + Phosphate [cytosol] + Xylobiose [cytosol]
   Genes: YT_bin_42_GM000718

91. D-xylose transport via ABC system (XYLabc)
   ATP [cytosol] + H2O [cytosol] + D-Xylose [extracellular space] → ADP [cytosol] + H+ [cytosol] + Phosphate [cytosol] + D-Xylose [cytosol]
   Genes: YT_bin_42_GM000433 or YT_bin_42_GM000718 or (YT_bin_42_GM000970 and YT_bin_42_GM000971 and YT_bin_42_GM000973)

92. Zinc transport via ABC system (ZNabc), EC 3.6.3.5
   ATP [cytosol] + H2O [cytosol] + Zinc [extracellular space] → ADP [cytosol] + H+ [cytosol] + Phosphate [cytosol] + Zinc [cytosol]
   Genes: YT_bin_42_GM001499

93. ADD_xyl
   Diphosphate [extracellular space] + H+ [extracellular space] → Diphosphate [cytosol] + H+ [cytosol]

94. PIexchange
   Phosphate [extracellular space] ⇌ Phosphate [cytosol]

95. Acetoin transport via ABC system (ACTNabc)
   R Acetoin [extracellular space] + ATP [cytosol] + H2O [cytosol] → R Acetoin [cytosol] + ADP [cytosol] + H+ [cytosol] + Phosphate [cytosol]
   Genes: YT_bin_42_GM001804 or (YT_bin_42_GM000178 and YT_bin_42_GM001408)

96. Acetoin efflux  via ABC system (ACTNabc1)
   R Acetoin [cytosol] + ATP [cytosol] + H2O [cytosol] → R Acetoin [extracellular space] + ADP [cytosol] + H+ [cytosol] + Phosphate [cytosol]
   Genes: YT_bin_42_GM000178 and YT_bin_42_GM001408

97. Copper transport via ABC system (Cuabc), EC 3.6.3.4
   ATP [cytosol] + Copper [extracellular space] + H2O [cytosol] → ADP [cytosol] + Copper [cytosol] + H+ [cytosol] + Phosphate [cytosol]
   Genes: YT_bin_42_GM001287

98. Copper export via ATPase (Cut1), EC 3.6.3.4
   ATP [cytosol] + Copper [cytosol] + H2O [cytosol] → ADP [cytosol] + Copper [extracellular space] + H+ [cytosol] + Phosphate [cytosol]
   Genes: YT_bin_42_GM001287

99. D-ribose transport via ABC system (RIBabc), EC 3.6.3.17
   ATP [cytosol] + H2O [cytosol] + D-Ribose [extracellular space] → ADP [cytosol] + H+ [cytosol] + Phosphate [cytosol] + D-Ribose [cytosol]
   Genes: YT_bin_42_GM000256 or YT_bin_42_GM000433 or YT_bin_42_GM000730 or YT_bin_42_GM001652 or (YT_bin_42_GM000667 and YT_bin_42_GM001651)

100. D ribose transport out via ABC system (RIBabc1)
   ATP [cytosol] + H2O [cytosol] + D-Ribose [cytosol] → ADP [cytosol] + H+ [cytosol] + Phosphate [cytosol] + D-Ribose [extracellular space]
   Genes: YT_bin_42_GM000730